Transport in Streptococcus gordonii
Subsystem of 1302.83 (emmamglass/Bacterial_Pathogens_GENRE_Database), a genome-scale metabolic model of Streptococcus gordonii. It holds 38 reactions.
The model file names no subsystems; reactions are grouped by the subsystem or pathway that their identifiers have in BiGG, VMH, KEGG or MetaCyc, so a group may be only a fragment of its pathway.

1. Intracellular_FADH2_transport (rxn31570_c)
   FADH2 [extracellular] <=> FADH2 [cytosol]

2. electrogenic potassium:proton antiport (rxn41398_c)
   2 H+ [extracellular] + K+ [extracellular] <=> K+ [cytosol] + 2 H+ [cytosol]

3. Light_rxn_1 (rxn31584_c)
   2 NADPH [cytosol] + O2 [cytosol] + 14 H+ [cytosol] => 2 H2O [extracellular] + 2 NADP [cytosol] + 12 H+ [extracellular]

4. Nadh Transport, Glyoxysome (rxn34247_c)
   H+ [extracellular] <=> NADH [cytosol] + H+ [cytosol]

5. sulfite transport via diffusion (extracellular to periplasm) (rxn09260_c)
   Sulfite [extracellular] <=> Sulfite [cytosol]

6. calcium (Ca+2) transport via diffusion (extracellular to periplasm) (rxn08186_c)
   Ca2+ [extracellular] <=> Ca2+ [cytosol]

7. Co(III) Reductase: S. oneidensis (rxn13678_c)
   2 Co3+ [extracellular] + mql7 [extracellular] <=> Menaquinone 7 [cytosol] + 2 H+ [cytosol] + 2 Co2+ [cytosol]

8. cobalt (Co+2) transport via diffusion (extracellular to periplasm) (rxn08241_c)
   Co2+ [extracellular] <=> Co2+ [cytosol]

9. Sulfite Reductase (menaquinone) (rxn13745_c)
   H+ [extracellular] + Sulfite [extracellular] + 3 mql7 [extracellular] <=> 3 H2O [cytosol] + H+ [cytosol] + H2S [cytosol] + 3 Menaquinone 7 [cytosol]

10. Tetrathionate Reductase (rxn13751_c)
   2 H+ [extracellular] + Tetrathionate [extracellular] + mql7 [extracellular] <=> 2 H+ [cytosol] + 2 H2S2O3 [cytosol] + Menaquinone 7 [cytosol]

11. Tetrathionate Reductase (rxn13752_c)
   methymenaquinol 7 [extracellular] + Tetrathionate [extracellular] <=> methylmenaquinone 7 [cytosol] + 2 H2S2O3 [cytosol]

12. Manganese oxide reductase (rxn13724_c)
   2 H+ [extracellular] + methymenaquinol 7 [extracellular] + Manganese(IV) oxide [extracellular] <=> 2 H2O [cytosol] + Mn2+ [cytosol] + methylmenaquinone 7 [cytosol]

13. Manganese oxide reductase (rxn13723_c)
   Manganese(IV) oxide [extracellular] + 2 H+ [extracellular] + mql7 [extracellular] <=> 2 H2O [cytosol] + Mn2+ [cytosol] + Menaquinone 7 [cytosol]

14. manganese transport in via proton symport (rxn05618_c), EC 2.A.55.-.-
   Mn2+ [extracellular] + H+ [extracellular] <=> Mn2+ [cytosol] + H+ [cytosol]

15. Mitochondrial thiamine pyrophosphate carrier 1 (rxn13096_c)
   TPP [extracellular] <=> TPP [cytosol]

16. magnesium transport in/out via permease (no H+) (rxn05616_c), EC 1.A.35.-.-
   Mg [extracellular] <=> Mg [cytosol]

17. Transport of dethiobiotin, mitochondrial (rxn13121_c)
   Dethiobiotin [extracellular] <=> Dethiobiotin [cytosol]

18. Squalene-2,3-epoxide endoplamic reticular transport (rxn09640_c)
   Squalene 2,3-oxide [extracellular] <=> Squalene 2,3-oxide [cytosol]

19. Asparagine/Na+ symporter (rxn34491_c)
   L-Asparagine [extracellular] + Na+ [extracellular] <=> L-Asparagine [cytosol] + Na+ [cytosol]

20. sodium independent glutamine/arginine exchange (rxn27379_c)
   L-Arginine [extracellular] + L-Glutamine [extracellular] <=> L-Arginine [cytosol] + L-Glutamine [cytosol]

21. D-Glucose Transport Via Pep:Pyr Pts (rxn05226_c)
   D-Glucose [extracellular] + Phosphoenolpyruvate [cytosol] => Pyruvate [cytosol] + D-glucose-6-phosphate [cytosol]

22. L-tyrosine transport via diffusion (extracellular to periplasm) (rxn09339_c)
   L-Tyrosine [extracellular] <=> L-Tyrosine [cytosol]

23. tryptophan uptake (rxn05222_c)
   L-Tryptophan [extracellular] <=> L-Tryptophan [cytosol]

24. Chloride/Proton Antiport (rxn08233_c)
   2 Cl- [extracellular] + H+ [extracellular] <=> H+ [cytosol] + 2 Cl- [cytosol]

25. Cotransport of L-cysteine and H+ (rxn47074_c)
   2 H+ [extracellular] + 2 L-Cysteine [extracellular] <=> 2 H+ [cytosol] + 2 L-Cysteine [cytosol]

26. Cotransport of L-leucine and H+ (rxn46214_c)
   2 H+ [extracellular] + 2 L-Leucine [extracellular] <=> 2 H+ [cytosol] + 2 L-Leucine [cytosol]

27. Cotransport of L-serine and H+ (rxn42988_c)
   2 L-Serine [extracellular] + 2 H+ [extracellular] <=> 2 L-Serine [cytosol] + 2 H+ [cytosol]

28. Cotransport of L-phenylalanine and H+ (rxn40745_c)
   2 L-Phenylalanine [extracellular] + 2 H+ [extracellular] <=> 2 L-Phenylalanine [cytosol] + 2 H+ [cytosol]

29. L-Valine Transport In Via Sodium Symport (rxn05242_c)
   L-Valine [extracellular] + Na+ [extracellular] <=> L-Valine [cytosol] + Na+ [cytosol]

30. L-lysine transport via diffusion (extracellular to periplasm) (rxn08856_c)
   L-Lysine [extracellular] <=> L-Lysine [cytosol]

31. Cotransport of L-glycine and H+ (rxn42058_c)
   2 Glycine [extracellular] + 2 H+ [extracellular] <=> 2 Glycine [cytosol] + 2 H+ [cytosol]

32. Cotransport of L-methionine and H+ (rxn47471_c)
   2 L-Methionine [extracellular] + 2 H+ [extracellular] <=> 2 L-Methionine [cytosol] + 2 H+ [cytosol]

33. aspartate-glutamate peroxisomal shuttle (rxn09865_c)
   L-Glutamate [extracellular] + L-Aspartate [extracellular] <=> L-Glutamate [cytosol] + L-Aspartate [cytosol]

34. L-threonine transport via diffusion (extracellular to periplasm) (rxn09307_c)
   L-Threonine [extracellular] <=> L-Threonine [cytosol]

35. Cotransport of L-alanine and H+ (rxn47859_c)
   2 L-Alanine [extracellular] + 2 H+ [extracellular] <=> 2 L-Alanine [cytosol] + 2 H+ [cytosol]

36. Na+/Proline-L Symporter (rxn05221_c)
   L-Proline [extracellular] + Na+ [extracellular] <=> L-Proline [cytosol] + Na+ [cytosol]

37. L-Isoleucine Transport In Via Sodium Symport (rxn05241_c)
   L-Isoleucine [extracellular] + Na+ [extracellular] <=> L-Isoleucine [cytosol] + Na+ [cytosol]

38. Cotransport of L-histidine and H+ (rxn44825_c)
   2 H+ [extracellular] + 2 L-Histidine [extracellular] <=> 2 H+ [cytosol] + 2 L-Histidine [cytosol]